Cardiolipin Biosynthesis CL(i-12:0/a-13:0/a-21:0/18:2(9Z,11Z))[rac] (SMP0408267)

Organism: Mus musculus
Category: Metabolite Pathway / Metabolic

Description:
Cardiolipin (CL) is an important component of the inner mitochondrial membrane where it constitutes about 20% of the total lipid composition. It is essential for the optimal function of numerous enzymes that are involved in mitochondrial energy metabolism (Wikipedia). Cardiolipin biosynthesis occurs mainly in the mitochondria, but there also exists an alternative synthesis route for CDP-diacylglycerol that takes place in the endoplasmic reticulum. This second route may supplement this pathway. All membrane-localized enzymes are coloured dark green in the image. First, dihydroxyacetone phosphate (or glycerone phosphate) from glycolysis is used by the cytosolic enzyme glycerol-3-phosphate dehydrogenase [NAD(+)] to synthesize sn-glycerol 3-phosphate. Second, the mitochondrial outer membrane enzyme glycerol-3-phosphate acyltransferase esterifies an acyl-group to the sn-1 position of sn-glycerol 3-phosphate to form 1-acyl-sn-glycerol 3-phosphate (lysophosphatidic acid or LPA). Third, the enzyme 1-acyl-sn-glycerol-3-phosphate acyltransferase converts LPA into phosphatidic acid (PA or 1,2-diacyl-sn-glycerol 3-phosphate) by esterifying an acyl-group to the sn-2 position of the glycerol backbone. PA is then transferred to the inner mitochondrial membrane to continue cardiolipin synthesis. Fourth, magnesium-dependent phosphatidate cytidylyltransferase catalyzes the conversion of PA into CDP-diacylglycerol. Fifth, CDP-diacylglycerol--glycerol-3-phosphate 3-phosphatidyltransferase synthesizes phosphatidylglycerophosphate (PGP). Sixth, phosphatidylglycerophosphatase and protein-tyrosine phosphatase dephosphorylates PGP to form phosphatidylglycerol (PG). Last, cardiolipin synthase catalyzes the synthesis of cardiolipin by transferring a phosphatidyl group from a second CDP-diacylglycerol to PG. It requires a divalent metal cation cofactor.

Proteins:
Glycerol-3-phosphate dehydrogenase [NAD(+)], cytoplasmic (Gpd1, P13707); Glycerol-3-phosphate dehydrogenase [NAD(+)], cytoplasmic (Gpd1, Q5DTS5); 1-Acyl-sn-glycerol-3-phosphate acyltransferase epsilon (Agpat5, Q9D1E8); 1-acyl-sn-glycerol-3-phosphate acyltransferase epsilon (Agpat5, Q8CGN6); Phosphatidate cytidylyltransferase 2 (Cds2, Q99L43); Phosphatidate cytidylyltransferase 2 (Cds2, Q6NSU1); CDP-diacylglycerol--glycerol-3-phosphate 3-phosphatidyltransferase, mitochondrial (Pgs1, Q8BHF7); CDP-diacylglycerol--glycerol-3-phosphate 3-phosphatidyltransferase, mitochondrial (Pgs1, Q8R4R7); Phosphatidylglycerophosphatase and protein-tyrosine phosphatase 1 (Ptpmt1, Q66GT5); Phosphatidylglycerophosphatase and protein-tyrosine phosphatase 1 (Ptpmt1, Q9D622); Glycerol-3-phosphate acyltransferase; Cardiolipin synthase

Genes in the diagram:
Gpam, Crls1

Metabolites:
Anteisotridecanoyl-CoA; CDP-DG(a-21:0/18:2(9Z,11Z)); CDP-DG(i-12:0/a-13:0); Coenzyme A; Cytidine monophosphate; Cytidine triphosphate; Dihydroxyacetone phosphate; Glycerol 3-phosphate; Hydrogen Ion; Isododecanoyl-CoA; LysoPA(i-12:0/0:0); NAD; NADH; PA(i-12:0/a-13:0); PG(16:0/16:0); PGP(i-12:0/a-13:0); Phosphate; Pyrophosphate; Water

Reactions among these elements:
1. Dihydroxyacetone phosphate + NADH => Glycerol 3-phosphate + NAD; catalysed by Glycerol-3-phosphate dehydrogenase [NAD(+)], cytoplasmic (Gpd1)
2. Isododecanoyl-CoA + Glycerol 3-phosphate => Coenzyme A + LysoPA(i-12:0/0:0); catalysed by Glycerol-3-phosphate acyltransferase
3. LysoPA(i-12:0/0:0) + Anteisotridecanoyl-CoA => PA(i-12:0/a-13:0) + Coenzyme A; catalysed by 1-Acyl-sn-glycerol-3-phosphate acyltransferase epsilon
4. Cytidine triphosphate + PA(i-12:0/a-13:0) => Pyrophosphate + CDP-DG(i-12:0/a-13:0); catalysed by Phosphatidate cytidylyltransferase 2
5. CDP-DG(i-12:0/a-13:0) + Glycerol 3-phosphate => PGP(i-12:0/a-13:0) + Cytidine monophosphate; catalysed by CDP-diacylglycerol--glycerol-3-phosphate 3-phosphatidyltransferase, mitochondrial

References:
PMID 3027100, PMID 3755721, PMID 3015943, PMID 1721057, PMID 16682971, PMID 16141072